Folate metabolism in Clostridium sp SS2 1
Subsystem of AGORA2 Clostridium sp SS2 1, a genome-scale metabolic model of Clostridium sp SS2 1, version 2.01. It holds 22 reactions and 16 genes.

reaction | equation | compartment | EC | gene rule | PMID
AKP1: alkaline phosphatase (Dihydroneopterin) | 7,8-dihydroneopterin 3-triphosphate(4-) + 3 H2O → Dihydroneopterin + 2 H+ + 3 phosphate | cytosol | 3.1.3.1 | 411484.7.peg.1412 | -
DHNPA: dihydroneopterin aldolase | Dihydroneopterin → 2-Amino-4-hydroxy-6-hydroxymethyl-7,8-dihydropteridine + glycolaldehyde | cytosol | 4.1.2.25 | 411484.7.1410_7.peg | -
DHPS: dihydropteroate synthase | 2-Amino-4-hydroxy-6-hydroxymethyl-7,8-dihydropteridine + 4-Aminobenzoate → Dihydropteroate + H2O | cytosol | 2.5.1.15 | 411484.7.peg.1411 | -
DHFS: dihydrofolate synthase | ATP + Dihydropteroate + L-glutamate → ADP + 7,8-Dihydrofolate + H+ + phosphate | cytosol | 6.3.2.12 | 411484.7.1413_11_19.peg or 411484.7.43_11_19.peg | -
DHFOR2: dihydrofolate reductase | 7,8-Dihydrofolate + NADP+ ⇌ Folate + NADPH | cytosol | 1.5.1.3 | 411484.7.peg.100 | -
DHFR: Dihydrofolate Reductase | 7,8-Dihydrofolate + H+ + NADPH ⇌ NADP+ + 5,6,7,8-Tetrahydrofolate | cytosol | 1.5.1.3 | 411484.7.100_12.peg | -
FPGS_tm: TetrahydrofolateL-glutamate gamma-ligase (ADP-forming) | ATP + L-glutamate + 5,6,7,8-Tetrahydrofolate → ADP + H+ + phosphate + Tetrahydrofolyl-[Glu](2) | cytosol | 6.3.2.17 | 411484.7.1413_11_19.peg or 411484.7.43_11_19.peg | -
FTHFL: Formate-Tetrahydrofolate Ligase | ATP + Formate + 5,6,7,8-Tetrahydrofolate → 10-Formyltetrahydrofolate + ADP + phosphate | cytosol | 6.3.2.17 | 411484.7.peg.1703 | -
FPGS7: Folylpolyglutamate Synthetase (10Fthf) | 10-Formyltetrahydrofolate + ATP + 4 L-glutamate → 10-formyltetrahydrofolate-[Glu](5) + ADP + 3 H2O + H+ + phosphate | cytosol | 6.3.2.17 | (411484.7.peg.1413 and 411484.7.peg.43) or (411484.7.peg.1413 and 411484.7.peg.43) | -
MTHFC: Methenyltetrahydrofolate Cyclohydrolase | H2O + 5,10-Methenyltetrahydrofolate ⇌ 10-Formyltetrahydrofolate + H+ | cytosol | 3.5.4.9 | 411484.7.peg.1702 and 411484.7.peg.1703 | -
HPPK: 2-amino-4-hydroxy-6-hydroxymethyldihydropteridine diphosphokinase | 2-Amino-4-hydroxy-6-hydroxymethyl-7,8-dihydropteridine + ATP → 2-Amino-4-hydroxy-6-hydroxymethyl-7,8-dihydropteridine diphosphate + AMP + H+ | cytosol | 2.7.6.3 | 411484.7.1410_7.peg | -
FOLD3: dihydropteroate synthase | 2-Amino-4-hydroxy-6-hydroxymethyl-7,8-dihydropteridine diphosphate + 4-Aminobenzoate → Dihydropteroate + Diphosphate | cytosol | 2.5.1.15 | 411484.7.1411.peg | -
DAPMDH: Meso-diaminopimelate D-dehydrogenase | meso-2,6-Diaminoheptanedioate + H2O + NADP+ ⇌ H+ + L-2-Amino-6-oxopimelate + NADPH + Ammonium | cytosol | 1.4.1.16 | 411484.7.1052.peg | -
DNTPPA: Dihydroneopterin triphosphate pyrophosphatase | 7,8-dihydroneopterin 3-triphosphate(4-) + H2O → Dihydroneopterin monophosphate + H+ + Diphosphate | cytosol | 3.6.1.- | - | -
DNMPPA: Dihydroneopterin monophosphate dephosphorylase | Dihydroneopterin monophosphate + H2O → Dihydroneopterin + phosphate | cytosol | 3.6.1.- | - | -
FTHFCL: 5-Formethyltetrahydrofolate Cyclo-Ligase | 5-formyltetrahydrofolate(2-) + ATP → ADP + 5,10-Methenyltetrahydrofolate + phosphate | cytosol | 6.3.3.2 | 411484.7.peg.1746 | -
MTHFD: Methylenetetrahydrofolate Dehydrogenase (NADP) | 5,10-Methylenetetrahydrofolate + NADP+ ⇌ 5,10-Methenyltetrahydrofolate + NADPH | cytosol | 1.5.1.5 | 411484.7.peg.1702 | -
METFR: methylenetetrahydrofolate reductase NADPH2 | 5-Methyltetrahydrofolate + NADP+ ⇌ 2 H+ + 5,10-Methylenetetrahydrofolate + NADPH | cytosol | 1.5.1.20 | 411484.7.peg.1007 | -
r0120: GTP 7, 8-8, 9-Dihydrolase | GTP + H2O → Formamidopyrimidine nucleoside triphosphate | cytosol | 3.5.4.16 | 411484.7.peg.2360 | -
r0775: Formamidopyrimidine Nucleoside Triphosphate 7, 8-8, 9-Dihydrolase | Formamidopyrimidine nucleoside triphosphate + H2O → 2,5-Diaminopyrimidine nucleoside triphosphate + Formate + H+ | cytosol | 3.5.4.16 | 411484.7.peg.2360 | -
r0777: GTP 7, 8-8, 9-Dihydrolase | 2,5-Diaminopyrimidine nucleoside triphosphate → 2,5-Diamino-6-(5-triphosphoryl-3,4-trihydroxy-2-oxopentyl)- amino-4-oxopyrimidine | cytosol | 3.5.4.16 | 411484.7.peg.2360 | -
r0708: 2-Amino-4-Hydroxy-6- (Erythro-1, 2, 3-Trihydroxypropyl) Dihydropteridine Triphosphate 7, 8-8, 9-Dihydrolase | 7,8-dihydroneopterin 3-triphosphate(4-) + H2O → 2,5-Diamino-6-(5-triphosphoryl-3,4-trihydroxy-2-oxopentyl)- amino-4-oxopyrimidine | cytosol | 3.5.4.16 | 411484.7.peg.2360 | -